1304.1551 (emmamglass/ProbioticsAndWomensHealth): Pantothenate and CoA biosynthesis
Organism: Streptococcus salivarius
12 reactions and 15 genes.
The model file names no subsystems; reactions are grouped by the subsystem or pathway that their identifiers have in BiGG, VMH, KEGG or MetaCyc, so a group may be only a fragment of its pathway.
Gene identifiers with a prefix, such as ess:ATZ33_06555, appear to be sequence matches in KEGG and can belong to other species.

1. CoA:apo-[acyl-carrier-protein] pantetheinephosphotransferase (rxn06023_c), EC 2.7.8.-, 2.7.8.7
   apo-ACP + CoA ⇌ ACP + Adenosine 3-5-bisphosphate  (cytosol)
   Genes: ess:ATZ33_06555 or stj:SALIVA_1797

2. Acetolactate Synthase (rxn33164_c), EC 2.2.1.6
   2 Pyruvate + H+ → CO2 + ALCTT  (cytosol)
   Genes: stj:SALIVA_1169 or stj:SALIVA_1941 or ssah:HSISS4_01774

3. 2,3-Dihydroxy-3-Methylbutanoate:Nadp+ Oxidoreductase (Isomerizing) (rxn33637_c), EC 1.1.1.86
   ALCTT + NADPH + H+ ⇌ NADP + 2,3-Dihydroxy-isovalerate  (cytosol)
   Genes: ssr:SALIVB_2009

4. 2,3-Dihydroxy-3-methylbutanoate hydro-lyase (rxn32553_c), EC 4.2.1.9
   2,3-Dihydroxy-isovalerate → H2O + 3-Methyl-2-oxobutanoate  (cytosol)
   Genes: ssr:SALIVB_2012 or stf:Ssal_00436

5. ATP:pantothenate 4'-phosphotransferase (rxn02128_c), EC 2.7.1.33, 2.7.1.34
   Pantetheine + ATP ⇌ Phosphopantetheine + ADP + H+  (cytosol)
   Genes: ssah:HSISS4_01094

6. Pantetheine-Phosphate Adenylyltransferase (rxn32643_c), EC 2.7.7.3
   Phosphopantetheine + ATP → Dephospho-CoA + PPi  (cytosol)
   Genes: stf:Ssal_00388

7. Dephospho-Coa Kinase (rxn33067_c), EC 2.7.1.24
   ATP + Dephospho-CoA → ADP + CoA + H+  (cytosol)
   Genes: stf:Ssal_01535

8. ATP:pantothenate 4'-phosphotransferase (rxn12510_c), EC 2.7.1.33
   PAN + ATP ⇌ ADP + H+ + 4-phosphopantothenate  (cytosol)
   Genes: ssah:HSISS4_01094

9. (R)-4'-Phosphopantothenate:L-Cysteine Ligase (rxn09177_c), EC 6.3.2.5
   4-phosphopantothenate + CTP + L-Cysteine → (R)-4'-Phosphopantothenoyl-L-cysteine + PPi + CMP + 2 H+  (cytosol)
   Genes: stj:SALIVA_1242

10. ATP:pantothenate 4'-phosphotransferase (rxn03047_c), EC 2.7.1.33
   N-Pantothenoylcysteine + ATP ⇌ ADP + H+ + (R)-4'-Phosphopantothenoyl-L-cysteine  (cytosol)
   Genes: ssah:HSISS4_01094

11. N-[(R)-4'-Phosphopantothenoyl]-L-cysteine carboxy-lyase (rxn02341_c), EC 4.1.1.36
   (R)-4'-Phosphopantothenoyl-L-cysteine + H+ → CO2 + Phosphopantetheine  (cytosol)
   Genes: stj:SALIVA_1243

12. (R)-Pantoate:NADP+ 2-oxidoreductase (rxn37906_c), EC 1.1.1.169
   Pantoate + NADP ⇌ 2-Dehydropantoate + NADPH + H+  (cytosol)
   Genes: mich:FJK98_26405 or sdz:Asd1617_00381

Genes: ssr:SALIVB_2012, stf:Ssal_00436, ssr:SALIVB_2009, stf:Ssal_00388, ess:ATZ33_06555, stj:SALIVA_1797, stj:SALIVA_1169, stj:SALIVA_1941, ssah:HSISS4_01774, stj:SALIVA_1242, ssah:HSISS4_01094, stf:Ssal_01535, mich:FJK98_26405, sdz:Asd1617_00381, stj:SALIVA_1243